Alanine and Aspartate Metabolism in an organism or community that the file does not name
Subsystem of Caulobacter_AP07_pacbio.gbk_genome_proteins_newids (pranjan77/syncom_tests), a genome-scale metabolic model of an organism or community that the file does not name. It holds 5 reactions and 9 genes.
The model file names no subsystems; reactions are grouped by the subsystem or pathway that their identifiers have in BiGG, VMH, KEGG or MetaCyc, so a group may be only a fragment of its pathway.

reaction | equation | compartment | EC | gene rule | PMID
Alanine racemase | L-Alanine <=> D-Alanine | cytosol | 5.1.1.1 | Caulobacter_AP07_pacbio_PROKKA_01272 or Caulobacter_AP07_pacbio_PROKKA_01450 or Caulobacter_AP07_pacbio_PROKKA_03946 or Caulobacter_AP07_pacbio_PROKKA_04956 | -
L-alanine transaminase | 2-Oxoglutarate + L-Alanine <=> L-Glutamate + Pyruvate | cytosol | 2.6.1.2 | Caulobacter_AP07_pacbio_PROKKA_01918 | -
Aspartate transaminase | 2-Oxoglutarate + L-Aspartate <=> L-Glutamate + Oxaloacetate | cytosol | 2.6.1.1 | Caulobacter_AP07_pacbio_PROKKA_00666 or Caulobacter_AP07_pacbio_PROKKA_02973 | -
E L-alanine-alpha-keto acid aminotransferase | L-Alanine + Oxaloacetate <=> L-Aspartate + Pyruvate | cytosol | 2.6.1.12 | - | -
Aspartate racemase | D-Aspartate <=> L-Aspartate | cytosol | 5.1.1.13 | Caulobacter_AP07_pacbio_PROKKA_00788 or Caulobacter_AP07_pacbio_PROKKA_02917 | -

Genes: Caulobacter_AP07_pacbio_PROKKA_01272, Caulobacter_AP07_pacbio_PROKKA_01450, Caulobacter_AP07_pacbio_PROKKA_03946, Caulobacter_AP07_pacbio_PROKKA_04956, Caulobacter_AP07_pacbio_PROKKA_01918, Caulobacter_AP07_pacbio_PROKKA_00788, Caulobacter_AP07_pacbio_PROKKA_02917, Caulobacter_AP07_pacbio_PROKKA_00666, Caulobacter_AP07_pacbio_PROKKA_02973